Pyrimidine catabolism in Butyricimonas virosa DSM 23226
Subsystem of AGORA 1.03 Butyricimonas virosa DSM 23226, a genome-scale metabolic model of Butyricimonas virosa DSM 23226. It holds 12 reactions and 8 genes.

1. DCMP Deaminase, EC 3.5.4.12
   dCMP + H2O + H+ ⇌ dUMP + Ammonium  (cytosol)
   Genes: g.207074.CDS.2747

2. 5-Nucleotidase (dUMP), EC 3.1.3.5, 3.1.3.89
   dUMP + H2O → Deoxyuridine + phosphate  (cytosol)
   Genes: g.207074.CDS.3862

3. dCTP aminohydrolase (dUMP-forming)
   dCTP + 2 H2O → dUMP + Ammonium + Diphosphate  (cytosol)
   Genes: g.207074.CDS.814

4. Dihydropyrimidinase (5, 6-Dihydrouracil), EC 3.5.2.2
   5,6-dihydrouracil + H2O → N-carbamoyl-beta-alaninate + H+  (cytosol)
   Genes: g.207074.CDS.667 or g.207074.CDS.655

5. Dihydropyrimidinase (Dihydrothymine), EC 3.5.2.2
   5,6-dihydrothymine + H2O → 3-Ureidoisobutyrate + H+  (cytosol)
   Genes: g.207074.CDS.655 or g.207074.CDS.667

6. DUTP Diphosphatase, EC 3.6.1.-, 3.6.1.23, 3.6.1.9
   dUTP + H2O → dUMP + H+ + Diphosphate  (cytosol)
   Genes: g.207074.CDS.3546 or g.207074.CDS.1505

7. 5-Nucleotidase (UMP), EC 3.1.3.5
   H2O + UMP → phosphate + Uridine  (cytosol)
   Genes: g.207074.CDS.3862

8. 5-Nucleotidase (dCMP), EC 3.1.3.5, 3.1.3.89
   dCMP + H2O → Deoxycytidine + phosphate  (cytosol)
   Genes: g.207074.CDS.3862

9. Deoxycytidine Deaminase, EC 3.5.4.5
   Deoxycytidine + H2O + H+ → Deoxyuridine + Ammonium  (cytosol)
   Genes: g.207074.CDS.814 or g.207074.CDS.805

10. 5-Nucleotidase (CMP), EC 3.1.3.5, 3.1.3.91
   CMP + H2O → Cytidine + phosphate  (cytosol)
   Genes: g.207074.CDS.3862

11. Cytidine Deaminase, EC 3.5.4.5
   Cytidine + H2O + H+ → Ammonium + Uridine  (cytosol)
   Genes: g.207074.CDS.814 or g.207074.CDS.805

12. 5-Nucleotidase (dTMP), EC 3.1.3.35, 3.1.3.5, 3.1.3.89
   dTMP + H2O → phosphate + Thymidine  (cytosol)
   Genes: g.207074.CDS.3862